Pathway: Pyruvate metabolism - Pseudoalteromonas sp. APM04
KEGG pathway psad00620
Organism: Pseudoalteromonas sp. APM04 (Prokaryotes > Bacteria > other Gammaproteobacteria > Pseudoalteromonas)
Genes are placed on KEGG's reference pathway by orthology. The organism may not use every step.
Only part of this genome's gene assignments is listed here.
Class: Metabolism > Carbohydrate metabolism

Reactions
  Pyruvate + Thiamin diphosphate => 2-(alpha-Hydroxyethyl)thiamine diphosphate. Pyruvate + Thiamin diphosphate <=> 2-(alpha-Hydroxyethyl)thiamine diphosphate + CO2 (R00014, EC 1.2.4.1). Catalysed by pyruvate dehydrogenase E1 component: aceE (MTP24_13855).
  2-(alpha-Hydroxyethyl)thiamine diphosphate + Enzyme N6-(lipoyl)lysine <=> [Dihydrolipoyllysine-residue acetyltransferase] S-acetyldihydrolipoyllysine + Thiamin diphosphate (R03270, EC 1.2.4.1). Catalysed by pyruvate dehydrogenase E1 component: aceE.
  Enzyme N6-(dihydrolipoyl)lysine <=> Enzyme N6-(lipoyl)lysine. Enzyme N6-(dihydrolipoyl)lysine + NAD+ <=> Enzyme N6-(lipoyl)lysine + NADH + H+ (R07618, EC 1.8.1.4). Catalysed by dihydrolipoyl dehydrogenase: lpdA (MTP24_13845).
  Phosphoenolpyruvate => Pyruvate. ATP + Pyruvate <=> ADP + Phosphoenolpyruvate (R00200, EC 2.7.1.40). Catalysed by pyruvate kinase: pyk (MTP24_07610).
  Acetate <=> Acetyl adenylate. ATP + Acetate <=> Diphosphate + Acetyl adenylate (R00316, EC 6.2.1.1). Catalysed by acetyl-CoA synthetase: acs (MTP24_03910).
  Acetyl adenylate <=> Acetyl-CoA. Acetyl adenylate + CoA <=> AMP + Acetyl-CoA (R00236, EC 6.2.1.1). Catalysed by acetyl-CoA synthetase: acs.
  Acetyl-CoA => Malonyl-CoA. ATP + Acetyl-CoA + HCO3- <=> ADP + Orthophosphate + Malonyl-CoA (R00742, EC 6.4.1.2). Catalysed by acetyl-CoA carboxylase, biotin carboxylase subunit: accC (MTP24_14545).
  Phosphoenolpyruvate => Pyruvate. Nucleoside triphosphate + Pyruvate <=> NDP + Phosphoenolpyruvate (R02320, EC 2.7.1.40). Catalysed by pyruvate kinase: pyk.
